One subsystem of bg11-EX_photon_e:95.61-wt_30Context_Model (extrevaro/e-merlin), a genome-scale metabolic model of an organism or community that the file does not name: 6 reactions and 6 genes.
The model file names no subsystems; reactions are grouped by the subsystem or pathway that their identifiers have in BiGG, VMH, KEGG or MetaCyc, so a group may be only a fragment of its pathway.

1. Carbamate kinase, EC 2.7.2.2
   ATP C10H12N5O13P3 + CO2 + Ammonium → ADP C10H12N5O10P2 + 2 H+ + Carbamoyl phosphate  (cytosol)
   Genes: SGL_RS18255

2. Glycine cleavage system, cytosol, EC 1.4.4.2, 1.8.1.4, 2.1.2.10
   NADH + CO2 + Ammonium + 5,10-Methylenetetrahydrofolate → NAD+ + 5,6,7,8-Tetrahydrofolate + Glycine  (cytosol)
   Genes: SGL_RS12745

3. L-glutamate ferredoxin oxidoreductase, EC 1.4.7.1
   2 H+ + 2-Oxoglutarate + 2 Reduced ferredoxin + L-Glutamine → 2 L-Glutamate + 2 Oxidized ferredoxin  (cytosol)
   Genes: SGL_RS17380

4. Ferredoxin-nitrate reductase, EC 1.7.7.2
   2 H+ + 2 Reduced ferredoxin + Nitrate → H2O + 2 Oxidized ferredoxin + Nitrite  (cytosol)
   Genes: SGL_RS06575

5. Ferredoxin-Nitrite Reductase, EC 1.7.7.1
   8 H+ + 6 Reduced ferredoxin + Nitrite → 2 H2O + Ammonium + 6 Oxidized ferredoxin  (cytosol)
   Genes: SGL_RS14775

6. Cyanate aminohydrolase, EC 4.2.1.104
   3 H+ + Bicarbonate + Cyanate → 2 CO2 + Ammonium  (cytosol)
   Genes: SGL_RS14780

Subsystem: Nitrogen metabolism